Biosynthesis of cofactors - Herbaspirillum seropedicae SmR1 (part 1 of 2)
KEGG pathway hse01240
Organism: Herbaspirillum seropedicae SmR1 (Prokaryotes > Bacteria > Betaproteobacteria > Herbaspirillum)
Derived from the reference map by orthology, which does not show that the pathway is active here.
Class: Pathway map

## Heme biosynthesis, plants and bacteria, glutamate => heme (module M00121, complete in this genome)
1) L-Glutamate => L-Glutamyl-tRNA(Glu). tRNA(Glu) + L-Glutamate + ATP <=> L-Glutamyl-tRNA(Glu) + Diphosphate + AMP (R05578, EC 6.1.1.17). Catalysed by glutamyl-tRNA synthetase: gltX (Hsero_3081).
2) L-Glutamyl-tRNA(Glu) => (S)-4-Amino-5-oxopentanoate. L-Glutamyl-tRNA(Glu) + NADPH + H+ <=> (S)-4-Amino-5-oxopentanoate + tRNA(Glu) + NADP+ (R04109, EC 1.2.1.70). Catalysed by glutamyl-tRNA reductase: hemA (Hsero_4274).
3) (S)-4-Amino-5-oxopentanoate => 5-Aminolevulinate. 5-Aminolevulinate <=> (S)-4-Amino-5-oxopentanoate (R02272, EC 5.4.3.8). Catalysed by glutamate-1-semialdehyde 2,1-aminomutase: hemL (Hsero_3844).
4) 5-Aminolevulinate => Porphobilinogen. 2 5-Aminolevulinate <=> Porphobilinogen + 2 H2O (R00036, EC 4.2.1.24). Catalysed by porphobilinogen synthase: hemB (Hsero_0151).
5) Porphobilinogen => Hydroxymethylbilane. 4 Porphobilinogen + H2O <=> Hydroxymethylbilane + 4 Ammonia (R00084, EC 2.5.1.61). Catalysed by hydroxymethylbilane synthase: hemC (Hsero_2924).
6) Hydroxymethylbilane => Uroporphyrinogen III. Hydroxymethylbilane <=> Uroporphyrinogen III + H2O (R03165, EC 4.2.1.75). Catalysed by uroporphyrinogen-III synthase: hemD (Hsero_2923).
7) Uroporphyrinogen III => Coproporphyrinogen III. Uroporphyrinogen III <=> Coproporphyrinogen III + 4 CO2 (R03197, EC 4.1.1.37). Catalysed by uroporphyrinogen decarboxylase: hemE (Hsero_4357).
8) Coproporphyrinogen III => Protoporphyrinogen IX. Coproporphyrinogen III + Oxygen <=> Protoporphyrinogen IX + 2 CO2 + 2 H2O (R03220, EC 1.3.3.3). Catalysed by coproporphyrinogen III oxidase: hemF (Hsero_3559). Alternatively: Coproporphyrinogen III + 2 S-Adenosyl-L-methionine <=> Protoporphyrinogen IX + 2 CO2 + 2 L-Methionine + 2 5'-Deoxyadenosine (R06895, EC 1.3.98.3). Catalysed by oxygen-independent coproporphyrinogen III oxidase: hemN (Hsero_3207).
9) Protoporphyrinogen IX => Protoporphyrin. Protoporphyrinogen IX + 3 Acceptor <=> Protoporphyrin + 3 Reduced acceptor (R12605, EC 1.3.99.-). Catalysed by protoporphyrinogen IX oxidase: Hsero_0591.
10) Protoporphyrin => Heme. Protoporphyrin + Fe2+ <=> Heme + 2 H+ (R00310, EC 4.98.1.1). Catalysed by protoporphyrin/coproporphyrin ferrochelatase: hemH (Hsero_0613).

## Cobalamin biosynthesis, cobyrinate a,c-diamide => cobalamin (module M00122, complete in this genome)
1) Cob(II)yrinate a,c diamide => Adenosyl cobyrinate a,c diamide. 2 ATP + 2 Cob(II)yrinate a,c diamide + [Reduced NADPH---hemoprotein reductase] <=> 2 Triphosphate + 2 Adenosyl cobyrinate a,c diamide + [Oxidized NADPH---hemoprotein reductase] (R12184, EC 2.5.1.17). Catalysed by cob(I)alamin adenosyltransferase: Hsero_3830; cob(I)alamin adenosyltransferase: cobA (Hsero_2647).
2) Adenosyl cobyrinate a,c diamide => Adenosyl cobyrinate hexaamide. Adenosyl cobyrinate a,c diamide + 4 L-Glutamine + 4 ATP + 4 H2O <=> Adenosyl cobyrinate hexaamide + 4 L-Glutamate + 4 Orthophosphate + 4 ADP (R05225, EC 6.3.5.10). Catalysed by adenosylcobyric acid synthase: cobQ (Hsero_2641).
3) Adenosyl cobyrinate hexaamide => Adenosyl cobinamide. ATP + Adenosyl cobyrinate hexaamide + (R)-1-Aminopropan-2-ol <=> ADP + Orthophosphate + Adenosyl cobinamide (R07302, EC 6.3.1.10). Catalysed by cobalamin biosynthesis protein CobC: cobC (Hsero_2642); adenosylcobinamide-phosphate synthase: cobD (Hsero_1511), cobD (Hsero_2643).
4) Adenosyl cobinamide => Adenosyl cobinamide phosphate. Adenosyl cobinamide + ATP <=> Adenosyl cobinamide phosphate + ADP (R05221, EC 2.7.1.156). Catalysed by adenosylcobinamide kinase / adenosylcobinamide-phosphate guanylyltransferase: cobP (Hsero_2644). Alternatively: Adenosyl cobinamide + GTP <=> Adenosyl cobinamide phosphate + GDP (R06558, EC 2.7.1.156). Catalysed by adenosylcobinamide kinase / adenosylcobinamide-phosphate guanylyltransferase: cobP.
- Alternative to steps 3-4: Adenosyl cobyrinate hexaamide => Adenosyl cobinamide phosphate. Adenosyl cobyrinate hexaamide + D-1-Aminopropan-2-ol O-phosphate + ATP <=> Adenosyl cobinamide phosphate + ADP + Orthophosphate (R06529, EC 6.3.1.10). Catalysed by cobalamin biosynthesis protein CobC: cobC; adenosylcobinamide-phosphate synthase: cobD.
5) Adenosyl cobinamide phosphate => Adenosine-GDP-cobinamide. Adenosyl cobinamide phosphate + GTP <=> Adenosine-GDP-cobinamide + Diphosphate (R05222, EC 2.7.7.62). Catalysed by adenosylcobinamide kinase / adenosylcobinamide-phosphate guanylyltransferase: cobP.
6) New starting compound: Dimethylbenzimidazole => N1-(5-Phospho-alpha-D-ribosyl)-5,6-dimethylbenzimidazole. Nicotinate D-ribonucleotide + Dimethylbenzimidazole <=> Nicotinate + N1-(5-Phospho-alpha-D-ribosyl)-5,6-dimethylbenzimidazole + H+ (R04148, EC 2.4.2.21). Catalysed by nicotinate-nucleotide--dimethylbenzimidazole phosphoribosyltransferase: cobT (Hsero_1958).
7) N1-(5-Phospho-alpha-D-ribosyl)-5,6-dimethylbenzimidazole => alpha-Ribazole. N1-(5-Phospho-alpha-D-ribosyl)-5,6-dimethylbenzimidazole + H2O <=> alpha-Ribazole + Orthophosphate (R04594, EC 3.1.3.73). Catalysed by alpha-ribazole phosphatase: gpmB (Hsero_1960).
8) Adenosine-GDP-cobinamide + alpha-Ribazole => Cobamide coenzyme. Cobamide coenzyme + GMP <=> Adenosine-GDP-cobinamide + alpha-Ribazole (R05223, EC 2.7.8.26). Catalysed by adenosylcobinamide-GDP ribazoletransferase: cobS (Hsero_1959).

## Riboflavin biosynthesis, plants and bacteria, GTP => riboflavin/FMN/FAD (module M00125, complete in this genome)
1) GTP => 2,5-Diamino-6-(5-phospho-D-ribosylamino)pyrimidin-4(3H)-one. GTP + 4 H2O <=> Formate + 2,5-Diamino-6-(5-phospho-D-ribosylamino)pyrimidin-4(3H)-one + 2 Orthophosphate (R00425, EC 3.5.4.25). Catalysed by GTP cyclohydrolase II: ribA (Hsero_4767); 3,4-dihydroxy 2-butanone 4-phosphate synthase / GTP cyclohydrolase II: ribAB (Hsero_3586).
2) 2,5-Diamino-6-(5-phospho-D-ribosylamino)pyrimidin-4(3H)-one => 5-Amino-6-(5'-phosphoribosylamino)uracil. 2,5-Diamino-6-(5-phospho-D-ribosylamino)pyrimidin-4(3H)-one + H2O <=> 5-Amino-6-(5'-phosphoribosylamino)uracil + Ammonia (R03459, EC 3.5.4.26). Catalysed by diaminohydroxyphosphoribosylaminopyrimidine deaminase / 5-amino-6-(5-phosphoribosylamino)uracil reductase: ribD (Hsero_3654).
3) 5-Amino-6-(5'-phosphoribosylamino)uracil => 5-Amino-6-(5'-phospho-D-ribitylamino)uracil. 5-Amino-6-(5'-phospho-D-ribitylamino)uracil + NADP+ <=> 5-Amino-6-(5'-phosphoribosylamino)uracil + NADPH + H+ (R03458, EC 1.1.1.193). Catalysed by diaminohydroxyphosphoribosylaminopyrimidine deaminase / 5-amino-6-(5-phosphoribosylamino)uracil reductase: ribD.
4) 5-Amino-6-(5'-phospho-D-ribitylamino)uracil => 5-Amino-6-(1-D-ribitylamino)uracil. 5-Amino-6-(5'-phospho-D-ribitylamino)uracil + H2O <=> 5-Amino-6-(1-D-ribitylamino)uracil + Orthophosphate (R07280, EC 3.1.3.104). Catalysed by FMN hydrolase / 5-amino-6-(5-phospho-D-ribitylamino)uracil phosphatase: Hsero_0610.
5) New starting compound: D-Ribulose 5-phosphate => L-3,4-Dihydroxybutan-2-one 4-phosphate. D-Ribulose 5-phosphate <=> L-3,4-Dihydroxybutan-2-one 4-phosphate + Formate (R07281, EC 4.1.99.12). Catalysed by 3,4-dihydroxy 2-butanone 4-phosphate synthase / GTP cyclohydrolase II: ribAB.
6) 5-Amino-6-(1-D-ribitylamino)uracil + L-3,4-Dihydroxybutan-2-one 4-phosphate => 6,7-Dimethyl-8-(D-ribityl)lumazine. 5-Amino-6-(1-D-ribitylamino)uracil + L-3,4-Dihydroxybutan-2-one 4-phosphate <=> 6,7-Dimethyl-8-(D-ribityl)lumazine + 2 H2O + Orthophosphate (R04457, EC 2.5.1.78). Catalysed by 6,7-dimethyl-8-ribityllumazine synthase: ribH (Hsero_1967), ribH (Hsero_3585).
7) 6,7-Dimethyl-8-(D-ribityl)lumazine => Riboflavin. 2 6,7-Dimethyl-8-(D-ribityl)lumazine <=> Riboflavin + 5-Amino-6-(1-D-ribitylamino)uracil (R00066, EC 2.5.1.9). Catalysed by riboflavin synthase: ribE (Hsero_3655).
8) Riboflavin => FMN. ATP + Riboflavin <=> ADP + FMN (R00549, EC 2.7.1.26). Catalysed by riboflavin kinase / FMN adenylyltransferase: ribF (Hsero_1405).
9) FMN => FAD. ATP + FMN <=> Diphosphate + FAD (R00161, EC 2.7.7.2). Catalysed by riboflavin kinase / FMN adenylyltransferase: ribF.

## Ubiquinone biosynthesis, prokaryotes, chorismate (+ polyprenyl-PP) => ubiquinol (module M00117, complete in this genome)
1) Chorismate <=> 4-Hydroxybenzoate. 4-Hydroxybenzoate + Pyruvate <=> Chorismate (R01302, EC 4.1.3.40). Catalysed by chorismate lyase: ubiC (Hsero_0398).
2) 4-Hydroxybenzoate + all-trans-Polyprenyl diphosphate => 4-Hydroxy-3-polyprenylbenzoate. all-trans-Polyprenyl diphosphate + 4-Hydroxybenzoate <=> 4-Hydroxy-3-polyprenylbenzoate + Diphosphate (R05000, EC 2.5.1.39). Catalysed by 4-hydroxybenzoate polyprenyltransferase: ubiA (Hsero_3796).
3) 4-Hydroxy-3-polyprenylbenzoate => 2-Polyprenylphenol. 2-Polyprenylphenol + CO2 <=> 4-Hydroxy-3-polyprenylbenzoate (R04985, EC 4.1.1.98). Catalysed by 4-hydroxy-3-polyprenylbenzoate decarboxylase: ubiD (Hsero_3581); flavin prenyltransferase: ubiX (Hsero_3976).
4) 2-Polyprenylphenol => 2-Polyprenyl-6-hydroxyphenol. 2-Polyprenylphenol + NADPH + H+ + Oxygen <=> 2-Polyprenyl-6-hydroxyphenol + NADP+ + H2O (R08768, EC 1.14.13.240). Catalysed by 2-polyprenylphenol 6-hydroxylase: Hsero_4190.
5) 2-Polyprenyl-6-hydroxyphenol => 2-Polyprenyl-6-methoxyphenol. 2-Polyprenyl-6-hydroxyphenol + S-Adenosyl-L-methionine <=> 2-Polyprenyl-6-methoxyphenol + S-Adenosyl-L-homocysteine (R08769, EC 2.1.1.222). Catalysed by 2-polyprenyl-6-hydroxyphenyl methylase / 3-demethylubiquinone-9 3-methyltransferase: ubiG (Hsero_3697).
6) 2-Polyprenyl-6-methoxyphenol => 2-Methoxy-6-all-trans-polyprenyl-1,4-benzoquinol. 2-Polyprenyl-6-methoxyphenol + Oxygen <=> 2-Methoxy-6-all-trans-polyprenyl-1,4-benzoquinol + H2O (R12658, EC 1.14.13.-). Catalysed by 2-octaprenyl-6-methoxyphenol hydroxylase: ubiH (Hsero_0701).
7) 2-Methoxy-6-all-trans-polyprenyl-1,4-benzoquinol => 5-Methoxy-2-methyl-3-(all-trans-polyprenyl)benzene-1,4-diol. S-Adenosyl-L-methionine + 2-Methoxy-6-all-trans-polyprenyl-1,4-benzoquinol <=> S-Adenosyl-L-homocysteine + 5-Methoxy-2-methyl-3-(all-trans-polyprenyl)benzene-1,4-diol (R09737, EC 2.1.1.201). Catalysed by demethylmenaquinone methyltransferase / 2-methoxy-6-polyprenyl-1,4-benzoquinol methylase: ubiE (Hsero_3903).
8) 5-Methoxy-2-methyl-3-(all-trans-polyprenyl)benzene-1,4-diol => 3-Demethylubiquinol. 5-Methoxy-2-methyl-3-(all-trans-polyprenyl)benzene-1,4-diol + Reduced acceptor + Oxygen <=> 3-Demethylubiquinol + Acceptor + H2O (R12067, EC 1.14.99.60). Catalysed by 3-demethoxyubiquinol 3-hydroxylase: ubiF (Hsero_3852).
9) 3-Demethylubiquinol => Ubiquinol. S-Adenosyl-L-methionine + 3-Demethylubiquinol <=> S-Adenosyl-L-homocysteine + Ubiquinol (R12657, EC 2.1.1.64). Catalysed by 2-polyprenyl-6-hydroxyphenyl methylase / 3-demethylubiquinone-9 3-methyltransferase: ubiG.

## Tetrahydrofolate biosynthesis, GTP => THF (module M00126, complete in this genome)
1) GTP => Formamidopyrimidine nucleoside triphosphate. GTP + H2O <=> Formamidopyrimidine nucleoside triphosphate (R00428, EC 3.5.4.16). Catalysed by GTP cyclohydrolase IA: folE (Hsero_4746); GTP cyclohydrolase IB: Hsero_2545.
2) Formamidopyrimidine nucleoside triphosphate => 2,5-Diaminopyrimidine nucleoside triphosphate. Formamidopyrimidine nucleoside triphosphate + H2O <=> 2,5-Diaminopyrimidine nucleoside triphosphate + Formate (R05046, EC 3.5.4.16). Catalysed by GTP cyclohydrolase IA: folE; GTP cyclohydrolase IB: Hsero_2545.
3) 2,5-Diaminopyrimidine nucleoside triphosphate <=> 2,5-Diamino-6-(5'-triphosphoryl-3',4'-trihydroxy-2'-oxopentyl)-amino-4-oxopyrimidine (R05048, EC 3.5.4.16). Catalysed by GTP cyclohydrolase IA: folE; GTP cyclohydrolase IB: Hsero_2545.
4) 2,5-Diamino-6-(5'-triphosphoryl-3',4'-trihydroxy-2'-oxopentyl)-amino-4-oxopyrimidine => 7,8-Dihydroneopterin 3'-triphosphate. 7,8-Dihydroneopterin 3'-triphosphate + H2O <=> 2,5-Diamino-6-(5'-triphosphoryl-3',4'-trihydroxy-2'-oxopentyl)-amino-4-oxopyrimidine (R04639, EC 3.5.4.16). Catalysed by GTP cyclohydrolase IA: folE; GTP cyclohydrolase IB: Hsero_2545.
5) 7,8-Dihydroneopterin 3'-triphosphate => Dihydroneopterin phosphate. 7,8-Dihydroneopterin 3'-triphosphate + H2O <=> Dihydroneopterin phosphate + Diphosphate (R04638, EC 3.6.1.67). Catalysed by dihydroneopterin triphosphate diphosphatase: ntpA (Hsero_0236).
6) Dihydroneopterin phosphate => 7,8-Dihydroneopterin. Reaction R04621. No gene is listed for this step.
- Alternative to steps 5-6: 7,8-Dihydroneopterin 3'-triphosphate => 7,8-Dihydroneopterin. 7,8-Dihydroneopterin 3'-triphosphate + 3 H2O <=> 7,8-Dihydroneopterin + 3 Orthophosphate (R04620, EC 3.1.3.1). Catalysed by alkaline phosphatase D: phoA (Hsero_0580).
7) 7,8-Dihydroneopterin => 6-(Hydroxymethyl)-7,8-dihydropterin. 7,8-Dihydroneopterin <=> Glycolaldehyde + 6-(Hydroxymethyl)-7,8-dihydropterin (R03504, EC 4.1.2.25). Catalysed by 7,8-dihydroneopterin aldolase/epimerase/oxygenase: folB (Hsero_4400).
8) 6-(Hydroxymethyl)-7,8-dihydropterin => 6-Hydroxymethyl-7,8-dihydropterin diphosphate. ATP + 6-(Hydroxymethyl)-7,8-dihydropterin <=> AMP + 6-Hydroxymethyl-7,8-dihydropterin diphosphate (R03503, EC 2.7.6.3). Catalysed by 2-amino-4-hydroxy-6-hydroxymethyldihydropteridine diphosphokinase: folK (Hsero_0628).
9) From the product of step 7: 6-(Hydroxymethyl)-7,8-dihydropterin => Dihydropteroate. 6-(Hydroxymethyl)-7,8-dihydropterin + 4-Aminobenzoate <=> Dihydropteroate + H2O (R03066, EC 2.5.1.15). Catalysed by dihydropteroate synthase: folP (Hsero_1384).
10) From the product of step 8: 6-Hydroxymethyl-7,8-dihydropterin diphosphate => Dihydropteroate. 6-Hydroxymethyl-7,8-dihydropterin diphosphate + 4-Aminobenzoate <=> Diphosphate + Dihydropteroate (R03067, EC 2.5.1.15). Catalysed by dihydropteroate synthase: folP.
11) Dihydropteroate => Dihydrofolate. ATP + Dihydropteroate + L-Glutamate <=> ADP + Orthophosphate + Dihydrofolate (R02237, EC 6.3.2.12, 6.3.2.17). Catalysed by dihydrofolate synthase / folylpolyglutamate synthase: folC (Hsero_3289).
12) Dihydrofolate <=> Tetrahydrofolate. Tetrahydrofolate + NAD+ <=> Dihydrofolate + NADH + H+ (R00936, EC 1.5.1.3). Catalysed by dihydrofolate reductase: folA (Hsero_3450). Alternatively: Tetrahydrofolate + NADP+ <=> Dihydrofolate + NADPH + H+ (R00939, EC 1.5.1.3). Catalysed by dihydrofolate reductase: folA.

## NAD biosynthesis, aspartate => quinolinate => NAD (module M00115, complete in this genome)
1) L-Aspartate => Iminoaspartate. L-Aspartate + Oxygen <=> Iminoaspartate + Hydrogen peroxide (R00481, EC 1.4.3.16). Catalysed by L-aspartate oxidase: nadB (Hsero_2220). Alternatively: L-Aspartate + NAD+ <=> Iminoaspartate + NADH + H+ (R07410, EC 1.4.1.21). Catalysed by aspartate dehydrogenase: Hsero_4681. Alternatively: L-Aspartate + NADP+ <=> Iminoaspartate + NADPH + H+ (R07407, EC 1.4.1.21). Catalysed by aspartate dehydrogenase: Hsero_4681.
2) Iminoaspartate => Quinolinate. Quinolinate + 2 H2O + Orthophosphate <=> Iminoaspartate + Glycerone phosphate (R04292, EC 2.5.1.72). Catalysed by quinolinate synthase: nadA (Hsero_2216).
3) Quinolinate => Nicotinate D-ribonucleotide. Nicotinate D-ribonucleotide + Diphosphate + CO2 <=> Quinolinate + 5-Phospho-alpha-D-ribose 1-diphosphate (R03348, EC 2.4.2.19). Catalysed by nicotinate-nucleotide pyrophosphorylase (carboxylating): nadC (Hsero_2217).
4) Nicotinate D-ribonucleotide => Deamino-NAD+. ATP + Nicotinate D-ribonucleotide <=> Diphosphate + Deamino-NAD+ (R03005, EC 2.7.7.18). Catalysed by nicotinate-nucleotide adenylyltransferase: nadD (Hsero_3560).
5) Deamino-NAD+ => NAD+. ATP + Deamino-NAD+ + L-Glutamine + H2O <=> AMP + Diphosphate + NAD+ + L-Glutamate (R00257, EC 6.3.5.1). Catalysed by NAD+ synthase (glutamine-hydrolysing): nadE (Hsero_1894), nadE (Hsero_4576).

## Pyrimidine ribonucleotide biosynthesis, UMP => UDP/UTP,CDP/CTP (module M00052, complete in this genome)
1) UMP <=> UDP. ATP + UMP <=> ADP + UDP (R00158, EC 2.7.4.22). Catalysed by uridylate kinase: pyrH (Hsero_2180).
2) UDP <=> UTP. ATP + UDP <=> ADP + UTP (R00156, EC 2.7.4.6). Catalysed by nucleoside-diphosphate kinase: ndk (Hsero_2956).
3) UTP => CTP. ATP + UTP + Ammonia <=> ADP + Orthophosphate + CTP (R00571, EC 6.3.4.2). Catalysed by CTP synthase: pyrG (Hsero_2772). Alternatively: ATP + UTP + L-Glutamine + H2O <=> ADP + Orthophosphate + CTP + L-Glutamate (R00573, EC 6.3.4.2). Catalysed by CTP synthase: pyrG.
4) CTP <=> CDP. ATP + CDP <=> ADP + CTP (R00570, EC 2.7.4.6). Catalysed by nucleoside-diphosphate kinase: ndk.

## Pantothenate biosynthesis, valine/L-aspartate => pantothenate (module M00119, complete in this genome)
1) L-Valine <=> 3-Methyl-2-oxobutanoic acid. L-Valine + 2-Oxoglutarate <=> 3-Methyl-2-oxobutanoic acid + L-Glutamate (R01214, EC 2.6.1.42). Catalysed by branched-chain amino acid aminotransferase: ilvE (Hsero_0667).
2) 3-Methyl-2-oxobutanoic acid => 2-Dehydropantoate. 5,10-Methylenetetrahydrofolate + 3-Methyl-2-oxobutanoic acid + H2O <=> Tetrahydrofolate + 2-Dehydropantoate (R01226, EC 2.1.2.11). Catalysed by 3-methyl-2-oxobutanoate hydroxymethyltransferase: panB (Hsero_0617).
3) 2-Dehydropantoate => (R)-Pantoate. (R)-Pantoate + NADP+ <=> 2-Dehydropantoate + NADPH + H+ (R02472, EC 1.1.1.169). Catalysed by 2-dehydropantoate 2-reductase: Hsero_1147, Hsero_1353, Hsero_1850.
4) New starting compound: L-Aspartate => beta-Alanine. L-Aspartate <=> beta-Alanine + CO2 (R00489, EC 4.1.1.11). Catalysed by aspartate 1-decarboxylase: panD (Hsero_0697).
5) (R)-Pantoate + beta-Alanine => Pantothenate. ATP + (R)-Pantoate + beta-Alanine <=> AMP + Diphosphate + Pantothenate (R02473, EC 6.3.2.1). Catalysed by pantoate--beta-alanine ligase: panC (Hsero_3093).

## Coenzyme A biosynthesis, pantothenate => CoA (module M00120, complete in this genome)
1) Pantothenate => D-4'-Phosphopantothenate. ATP + Pantothenate <=> ADP + D-4'-Phosphopantothenate (R03018, EC 2.7.1.33). Catalysed by type III pantothenate kinase: Hsero_4303.
2) D-4'-Phosphopantothenate => (R)-4'-Phosphopantothenoyl-L-cysteine. CTP + D-4'-Phosphopantothenate + L-Cysteine <=> CMP + Diphosphate + (R)-4'-Phosphopantothenoyl-L-cysteine (R04231, EC 6.3.2.5). Catalysed by phosphopantothenoylcysteine decarboxylase / phosphopantothenate---cysteine ligase: coaBC (Hsero_1402).
3) (R)-4'-Phosphopantothenoyl-L-cysteine => Pantetheine 4'-phosphate. (R)-4'-Phosphopantothenoyl-L-cysteine <=> Pantetheine 4'-phosphate + CO2 (R03269, EC 4.1.1.36). Catalysed by phosphopantothenoylcysteine decarboxylase / phosphopantothenate---cysteine ligase: coaBC.
4) Pantetheine 4'-phosphate => Dephospho-CoA. ATP + Pantetheine 4'-phosphate <=> Diphosphate + Dephospho-CoA (R03035, EC 2.7.7.3). Catalysed by pantetheine-phosphate adenylyltransferase: kdtB (Hsero_4141).
5) Dephospho-CoA => CoA. ATP + Dephospho-CoA <=> ADP + CoA (R00130, EC 2.7.1.24). Catalysed by dephospho-CoA kinase: coaE (Hsero_0354).

## Biotin biosynthesis, pimeloyl-ACP/CoA => biotin (module M00123, complete in this genome)
1) Pimeloyl-[acyl-carrier protein] => 8-Amino-7-oxononanoate. Pimeloyl-[acyl-carrier protein] + L-Alanine <=> 8-Amino-7-oxononanoate + Acyl-carrier protein + CO2 (R10124, EC 2.3.1.47). Catalysed by 8-amino-7-oxononanoate synthase: Hsero_1954, bioF (Hsero_2449).
2) New starting compound: Pimeloyl-CoA => 8-Amino-7-oxononanoate. Pimeloyl-CoA + L-Alanine <=> 8-Amino-7-oxononanoate + CoA + CO2 (R03210, EC 2.3.1.47). Catalysed by 8-amino-7-oxononanoate synthase: Hsero_1954, bioF.
3) 8-Amino-7-oxononanoate => 7,8-Diaminononanoate. S-Adenosyl-L-methionine + 8-Amino-7-oxononanoate <=> S-Adenosyl-4-methylthio-2-oxobutanoate + 7,8-Diaminononanoate (R03231, EC 2.6.1.62). Catalysed by adenosylmethionine---8-amino-7-oxononanoate aminotransferase: bioA (Hsero_2450).
4) 7,8-Diaminononanoate => Dethiobiotin. ATP + 7,8-Diaminononanoate + CO2 <=> ADP + Orthophosphate + Dethiobiotin (R03182, EC 6.3.3.3). Catalysed by dethiobiotin synthetase: bioD (Hsero_2451).
5) Dethiobiotin => Biotin. Dethiobiotin + Sulfur donor + 2 S-Adenosyl-L-methionine + 2 e- + 2 H+ <=> Biotin + 2 L-Methionine + 2 5'-Deoxyadenosine (R01078, EC 2.8.1.6). Catalysed by biotin synthase: bioB (Hsero_2447).

## Molybdenum cofactor biosynthesis, GTP => molybdenum cofactor (module M00880, complete in this genome)
1) GTP => (8S)-3',8-Cyclo-7,8-dihydroguanosine 5'-triphosphate. GTP + S-Adenosyl-L-methionine + Reduced acceptor <=> (8S)-3',8-Cyclo-7,8-dihydroguanosine 5'-triphosphate + 5'-Deoxyadenosine + L-Methionine + Acceptor (R09394, EC 4.1.99.22). Catalysed by GTP 3',8-cyclase: moaA (Hsero_1884), moaA (Hsero_3644).
2) (8S)-3',8-Cyclo-7,8-dihydroguanosine 5'-triphosphate => Precursor Z. (8S)-3',8-Cyclo-7,8-dihydroguanosine 5'-triphosphate + H2O <=> Precursor Z + Diphosphate (R11372, EC 4.6.1.17). Catalysed by cyclic pyranopterin monophosphate synthase: moaC (Hsero_0661).
3) Precursor Z => Molybdopterin. Precursor Z + 2 Thiocarboxy-[sulfur-carrier protein] <=> Molybdopterin + 2 Sulfur-carrier protein (R09395, EC 2.8.1.12). Catalysed by molybdopterin synthase catalytic subunit: moaE (Hsero_2101).
4) Molybdopterin => Adenylated molybdopterin. ATP + Molybdopterin <=> Diphosphate + Adenylated molybdopterin (R09726, EC 2.7.7.75). Catalysed by molybdopterin adenylyltransferase: mog (Hsero_1855).
5) Adenylated molybdopterin => Molybdoenzyme molybdenum cofactor. Adenylated molybdopterin + Molybdate <=> Molybdoenzyme molybdenum cofactor + AMP + H2O (R09735, EC 2.10.1.1). Catalysed by molybdopterin molybdotransferase: moeA (Hsero_1882), moeA (Hsero_2097).

## Adenine ribonucleotide biosynthesis, IMP => ADP,ATP (module M00049, complete in this genome)
1) IMP => N6-(1,2-Dicarboxyethyl)-AMP. GTP + IMP + L-Aspartate <=> GDP + Orthophosphate + N6-(1,2-Dicarboxyethyl)-AMP (R01135, EC 6.3.4.4). Catalysed by adenylosuccinate synthase: purA (Hsero_2943).
2) N6-(1,2-Dicarboxyethyl)-AMP => AMP. N6-(1,2-Dicarboxyethyl)-AMP <=> Fumarate + AMP (R01083, EC 4.3.2.2). Catalysed by adenylosuccinate lyase: purB (Hsero_0686).
3) AMP => ADP. ATP + AMP <=> 2 ADP (R00127, EC 2.7.4.3). Catalysed by adenylate kinase: adk (Hsero_1171).
4) ADP => ATP. ATP + NDP <=> ADP + Nucleoside triphosphate (R00331, EC 2.7.4.6). Catalysed by nucleoside-diphosphate kinase: ndk.

## Lipoic acid biosynthesis, plants and bacteria, octanoyl-ACP => dihydrolipoyl-E2/H (module M00881, complete in this genome)
1) Octanoyl-[acp] => [Lipoyl-carrier protein E2]-N6-octanoyl-L-lysine. Octanoyl-[acp] + Lipoyl-carrier protein E2 <=> [Lipoyl-carrier protein E2]-N6-octanoyl-L-lysine + Acyl-carrier protein (R12427, EC 2.3.1.181). Catalysed by lipoyl(octanoyl) transferase: lipB (Hsero_4772).
